One subsystem of AGORA 1.03 Bacteroides sp. 2_1_7, a genome-scale metabolic model of Bacteroides sp. 2_1_7: 30 reactions and 11 genes.

1. 3-deoxy-D-manno-octulosonic-acid 8-phosphate synthease, reversible
   D-Arabinose 5-phosphate + Water + Phosphoenolpyruvate ⇌ 3-Deoxy-D-manno-octulosonate 8-phosphate + hydrogenphosphate  (cytosol)
   Genes: 457388.5.peg.3670

2. 3-deoxy-manno-octulosonate-8-phosphatase, EC 3.1.3.45
   Water + 3-Deoxy-D-manno-octulosonate 8-phosphate → 3-Deoxy-D-manno-2-octulosonate + hydrogenphosphate  (cytosol)
   Genes: 457388.5.peg.3776

3. 3-deoxy-manno-octulosonate cytidylyltransferase, EC 2.7.7.38
   CTP + 3-Deoxy-D-manno-2-octulosonate → CMP-3-deoxy-D-manno-octulosonate + Diphosphate  (cytosol)
   Genes: 457388.5.peg.2857 or 457388.5.peg.3473

4. 3-deoxy-D-manno-octulosonic acid transferase
   CMP-3-deoxy-D-manno-octulosonate + KDO-lipid IV(A) ⇌ CMP + proton + KDO(2)-lipid IV(A)  (cytosol)
   Genes: 457388.5.peg.2371

5. Endotoxin Synthesis (lauroyl transferase), EC 2.3.1.241
   Dodecanoyl-ACP (n-C12:0ACP) + KDO(2)-lipid IV(A) → acyl carrier protein + KDO(2)-lipid IV(A) with laurate  (cytosol)
   Genes: 457388.5.peg.4185

6. Endotoxin Synthesis (myristoyl transferase), EC 2.3.1.243
   KDO(2)-lipid IV(A) with laurate + Myristoyl-ACP (n-C14:0ACP) → acyl carrier protein + KDO(2)-lipid (A)  (cytosol)

7. heptosyltransferase I (LPS core synthesis), EC 2.4
   ADP-L-glycero-D-manno-heptose + KDO(2)-lipid (A) → ADP + proton + heptosyl-kdo2-lipidA  (cytosol)

8. heptosyltransferase II (LPS core synthesis), EC 2
   ADP-L-glycero-D-manno-heptose + heptosyl-kdo2-lipidA → ADP + proton + heptosyl-heptosyl-kdo2-lipidA  (cytosol)

9. LPS heptose kinase I (LPS core synthesis)
   ATP + heptosyl-heptosyl-kdo2-lipidA → ADP + proton + phospho-heptosyl-heptosyl-kdo2-lipidA  (cytosol)

10. heptosyltransferase III (LPS core synthesis)
   ADP-L-glycero-D-manno-heptose + phospho-heptosyl-heptosyl-kdo2-lipidA → ADP + proton + heptosyl-phospho-heptosyl-heptosyl-kdo2-lipidA  (cytosol)

11. LPS heptose kinase II (LPS core synthesis)
   ATP + heptosyl-phospho-heptosyl-heptosyl-kdo2-lipidA → ADP + proton + phospho-heptosyl-phospho-heptosyl-heptosyl-kdo2-lipidA  (cytosol)

12. 3-deoxy-D-manno-octulosonic acid transferase III (LPS core biosynthesis)
   CMP-3-deoxy-D-manno-octulosonate + phospho-heptosyl-phospho-heptosyl-heptosyl-kdo2-lipidA → CMP + proton + kdo-phospho-heptosyl-phospho-heptosyl-heptosyl-kdo2-lipidA  (cytosol)

13. rhamnosyltransferase I (LPS core biosynthesis)
   dTDP-L-rhamnose + kdo-phospho-heptosyl-phospho-heptosyl-heptosyl-kdo2-lipidA → dTDP + proton + inner core oligosaccharide lipid A (E coli)  (cytosol)

14. glucosyltransferase I (LPS core synthesis)
   inner core oligosaccharide lipid A (E coli) + UDPglucose → glucosyl-inner core oligosaccharide lipid A + proton + UDP  (cytosol)

15. galactosyltransferase I (LPS core synthesis)
   glucosyl-inner core oligosaccharide lipid A + UDPglucose → galactosyl-glucosyl-inner core oligosaccharide lipid A + proton + UDP  (cytosol)

16. glucosyltransferase II (LPS core synthesis)
   galactosyl-glucosyl-inner core oligosaccharide lipid A + UDPglucose → glucosyl-galactosyl-glucosyl-inner core oligosaccharide lipid A + proton + UDP  (cytosol)

17. glucosyltransferase III (LPS core synthesis)
   glucosyl-galactosyl-glucosyl-inner core oligosaccharide lipid A + UDPglucose → glucosyl-glucosyl-galactosyl-glucosyl-inner core oligosaccharide lipid A + proton + UDP  (cytosol)

18. heptosyltransferase IV (LPS core synthesis), EC 2.4.1.56
   ADP-L-glycero-D-manno-heptose + glucosyl-glucosyl-galactosyl-glucosyl-inner core oligosaccharide lipid A → ADP + core oligosaccharide lipid A + proton  (cytosol)

19. 3-deoxy-D-manno-octulosonic acid transferase, EC 2.4.99.12
   CMP-3-deoxy-D-manno-octulosonate + 2,3,23-Tetrakis(beta-hydroxymyristoyl)-D-glucosaminyl-1,6-beta-D-glucosamine 1,4-bisphosphate → CMP + proton + KDO-lipid IV(A)  (cytosol)
   Genes: 457388.5.peg.2371

20. sedoheptulose 7-phosphate isomerase (reversible)
   Sedoheptulose 7-phosphate ⇌ D-Glycero-D-manno-heptose 7-phosphate  (cytosol)

21. D-glycero-D-manno-heptose 7-phosphate kinase
   ATP + D-Glycero-D-manno-heptose 7-phosphate → ADP + D-Glycero-D-manno-heptose 1,7-bisphosphate + proton  (cytosol)

22. D-glycero-D-manno-heptose 1,7-bisphosphate phosphatase
   D-Glycero-D-manno-heptose 1,7-bisphosphate + Water → D-Glycero-D-manno-heptose 1-phosphate + hydrogenphosphate  (cytosol)

23. D-glycero-D-manno-hepose 1-phosphate adenyltransferase, EC 2.7.7.70
   ATP + D-Glycero-D-manno-heptose 1-phosphate + proton → ADP-D-glycero-D-manno-heptose + Diphosphate  (cytosol)

24. ADP-D-glycero-D-manno-heptose epimerase, EC 5.1.3.20
   ADP-D-glycero-D-manno-heptose → ADP-L-glycero-D-manno-heptose  (cytosol)

25. dTDP-4-dehydrorhamnose reductase, reversible
   dTDP-4-dehydro-6-deoxy-L-mannose(2-) + proton + Nicotinamide adenine dinucleotide phosphate - reduced ⇌ dTDP-L-rhamnose + Nicotinamide adenine dinucleotide phosphate  (cytosol)
   Genes: 457388.5.peg.3369

26. UDP-3-O-acetylglucosamine deacetylase, EC 3.5.1.108
   Water + UDP-3-O-(3-hydroxytetradecanoyl)-N-acetylglucosamine → acetate + UDP-3-O-(3-hydroxytetradecanoyl)-D-glucosamine  (cytosol)

27. UDP-3-O-(3-hydroxymyristoyl)glucosamine acyltransferase, EC 2.3.1.191
   (R)-3-Hydroxytetradecanoyl-[acyl-carrier protein] + UDP-3-O-(3-hydroxytetradecanoyl)-D-glucosamine → acyl carrier protein + proton + UDP-2,3-bis(3-hydroxytetradecanoyl)glucosamine  (cytosol)
   Genes: 457388.5.peg.2170

28. Lipid A disaccaride synthase, EC 2.4.1.182
   2,3-Bis(3-hydroxytetradecanoyl)-beta-D-glucosaminyl 1-phosphate + UDP-2,3-bis(3-hydroxytetradecanoyl)glucosamine → proton + Lipid A Disaccharide + UDP  (cytosol)
   Genes: 457388.5.peg.3478

29. Tetraacyldisaccharide 4kinase, EC 2.7.1.130
   ATP + Lipid A Disaccharide → ADP + proton + 2,3,23-Tetrakis(beta-hydroxymyristoyl)-D-glucosaminyl-1,6-beta-D-glucosamine 1,4-bisphosphate  (cytosol)
   Genes: 457388.5.peg.6

30. UDP-sugar hydrolase, EC 3.6.1.54
   Water + UDP-2,3-bis(3-hydroxytetradecanoyl)glucosamine → 2 proton + 2,3-Bis(3-hydroxytetradecanoyl)-beta-D-glucosaminyl 1-phosphate + UMP  (cytosol)
   Genes: 457388.5.peg.3434

Genes: 457388.5.peg.2371, 457388.5.peg.4185, 457388.5.peg.2857, 457388.5.peg.3473, 457388.5.peg.3776, 457388.5.peg.3670, 457388.5.peg.3478, 457388.5.peg.3369, 457388.5.peg.6, 457388.5.peg.2170, 457388.5.peg.3434

Subsystem: Lipopolysaccharide biosynthesis